One subsystem of iNpar (maureencarey/paradigm), a genome-scale metabolic model of an organism or community that the file does not name: 3 reactions.
The model file names no subsystems; reactions are grouped by the subsystem or pathway that their identifiers have in BiGG, VMH, KEGG or MetaCyc, so a group may be only a fragment of its pathway.

1. Dolichyl phosphate mannose  protein mannosyltransferase  endoplasmic reticular
   Dolichyl phosphate D mannose => Dolichol phosphate C15H27O4P + H+ + Mannan  (cytoplasm)
   MetaNetX MNXR97727

2. Glycolipid 1 2 alpha D mannosyltransferase  Golgi apparatus, EC 2.4.1.131
   GDP-D-mannose + alpha D mannosyl 2 beta D mannosyl diacetylchitobiosyldiphosphodolichol => GDP + H+ + alpha D mannosyl 3 beta D mannosyl diacetylchitodiphosphodolichol  (cytoplasm)
   MetaNetX MNXR99770

3. Glycolipid 1 2 alpha D mannosyltransferase  Golgi apparatus, EC 2.4.1.131
   GDP-D-mannose + alpha D mannosyl 3 beta D mannosyl diacetylchitodiphosphodolichol => GDP + H+ + alpha D Mannosyl 4 beta D mannosyl diacetylchitobiosyldiphosphodolichol  (cytoplasm)
   MetaNetX MNXR99774

Subsystem: Glycoprotein Metabolism